Tryptophan metabolism - Escherichia coli O157:H7 TW14359 (EHEC)
KEGG pathway etw00380
Organism: Escherichia coli O157:H7 TW14359 (EHEC) (Prokaryotes > Bacteria > Enterobacteria > Escherichia)
Genes are placed on KEGG's reference pathway by orthology. The organism may not use every step.
Class: Metabolism > Amino acid metabolism

Reactions
* L-Tryptophan => Indole. L-Tryptophan + H2O <=> Indole + Pyruvate + Ammonia (R00673, EC 4.1.99.1). Catalysed by tryptophanase: tnaA (ECSP_4756).
* 3-Hydroxyanthranilate => Cinnavalininate. 2 3-Hydroxyanthranilate + 4 Oxygen <=> Cinnavalininate + 2 Superoxide + 2 Hydrogen peroxide + 2 H+ (R02670, EC 1.11.1.21, 1.11.1.6). Catalysed by catalase: katE (ECSP_2300); catalase-peroxidase: katG (ECSP_5012), katP (ECSP_6092).
* 2-Oxoadipate => Glutaryl-CoA. 2-Oxoadipate + CoA + NAD+ <=> Glutaryl-CoA + CO2 + NADH + H+ (R01933, EC 1.2.1.-). Catalysed by dihydrolipoyl dehydrogenase: lpd (ECSP_0117); 2-oxoglutarate dehydrogenase E2 component (dihydrolipoamide succinyltransferase): sucB (ECSP_0769).
* Crotonoyl-CoA => (S)-3-Hydroxybutanoyl-CoA. (S)-3-Hydroxybutanoyl-CoA <=> Crotonoyl-CoA + H2O (R03026, EC 4.2.1.17). Catalysed by 3-hydroxyacyl-CoA dehydrogenase / enoyl-CoA hydratase / 3-hydroxybutyryl-CoA epimerase: ECSP_3215; 3-hydroxyacyl-CoA dehydrogenase / enoyl-CoA hydratase / 3-hydroxybutyryl-CoA epimerase / enoyl-CoA isomerase: fadB (ECSP_4899).
* (S)-3-Hydroxybutanoyl-CoA => Acetoacetyl-CoA. (S)-3-Hydroxybutanoyl-CoA + NAD+ <=> Acetoacetyl-CoA + NADH + H+ (R01975, EC 1.1.1.35). Catalysed by 3-hydroxyacyl-CoA dehydrogenase / enoyl-CoA hydratase / 3-hydroxybutyryl-CoA epimerase: ECSP_3215; 3-hydroxyacyl-CoA dehydrogenase / enoyl-CoA hydratase / 3-hydroxybutyryl-CoA epimerase / enoyl-CoA isomerase: fadB.
* Acetoacetyl-CoA => Acetyl-CoA. 2 Acetyl-CoA <=> CoA + Acetoacetyl-CoA (R00238, EC 2.3.1.9). Catalysed by acetyl-CoA C-acetyltransferase: yqeF (ECSP_3797).
